Pathway: One carbon pool by folate - Ruegeria sp. YS9
KEGG pathway ruy00670
Organism: Ruegeria sp. YS9 (Prokaryotes > Bacteria > Alphaproteobacteria > Ruegeria)
The steps and any description are KEGG's general ones. This genome's genes are matched to them by orthology.
Only part of this genome's gene assignments is listed here.
Class: Metabolism > Metabolism of cofactors and vitamins

C1-unit interconversion, prokaryotes (module M00140, complete in this genome)
1. Tetrahydrofolate <=> 5,10-Methylenetetrahydrofolate. 5,10-Methylenetetrahydrofolate + Glycine + H2O <=> Tetrahydrofolate + L-Serine (R00945, EC 2.1.2.1). Catalysed by glycine hydroxymethyltransferase: NOR97_04185, NOR97_16630, NOR97_17620, NOR97_17670.
2. 5,10-Methylenetetrahydrofolate <=> 5,10-Methenyltetrahydrofolate. 5,10-Methylenetetrahydrofolate + NADP+ <=> 5,10-Methenyltetrahydrofolate + NADPH (R01220, EC 1.5.1.5). Catalysed by methylenetetrahydrofolate dehydrogenase (NADP+) / methenyltetrahydrofolate cyclohydrolase: folD (NOR97_03440).
3. 5,10-Methenyltetrahydrofolate <=> 10-Formyltetrahydrofolate. 5,10-Methenyltetrahydrofolate + H2O <=> 10-Formyltetrahydrofolate + H+ (R01655, EC 3.5.4.9). Catalysed by methylenetetrahydrofolate dehydrogenase (NADP+) / methenyltetrahydrofolate cyclohydrolase: folD.
4. 10-Formyltetrahydrofolate <=> Tetrahydrofolate. Tetrahydrofolate + Formate + ATP <=> ADP + Orthophosphate + 10-Formyltetrahydrofolate (R00943, EC 6.3.4.3). Catalysed by formate--tetrahydrofolate ligase: NOR97_03430.

Betaine biosynthesis, choline => betaine (module M00555, complete in this genome)
1. Choline => Betaine aldehyde. Choline + Acceptor <=> Betaine aldehyde + Reduced acceptor (R01025, EC 1.1.99.1). Catalysed by choline dehydrogenase: betA (NOR97_11095).
2. Betaine aldehyde => Betaine. Betaine aldehyde + NAD+ + H2O <=> Betaine + NADH + 2 H+ (R02565, EC 1.2.1.8). Catalysed by betaine-aldehyde dehydrogenase: betB (NOR97_14435). Alternatively: Betaine aldehyde + NADP+ + H2O <=> Betaine + NADPH + 2 H+ (R02566, EC 1.2.1.8). Catalysed by betaine-aldehyde dehydrogenase: betB.

Methionine degradation (module M00035, partly present)
1. L-Methionine => S-Adenosyl-L-methionine. Orthophosphate + Diphosphate + S-Adenosyl-L-methionine <=> ATP + L-Methionine + H2O (R00177, EC 2.5.1.6). Catalysed by S-adenosylmethionine synthetase: metK (NOR97_03090).
2. S-Adenosyl-L-methionine => S-Adenosyl-L-homocysteine. Reaction R04858.
3. S-Adenosyl-L-homocysteine => L-Homocysteine. S-Adenosyl-L-homocysteine + H2O <=> Adenosine + L-Homocysteine (R00192, EC 3.13.2.1). Catalysed by adenosylhomocysteinase: ahcY (NOR97_15230).
4. L-Serine + L-Homocysteine => L-Cystathionine. Reaction R01290.

Further reactions
N,N-Dimethylglycine => Sarcosine. N,N-Dimethylglycine + Tetrahydrofolate + Electron-transferring flavoprotein <=> Sarcosine + 5,10-Methylenetetrahydrofolate + Reduced electron-transferring flavoprotein (R01565, EC 1.5.8.4). Catalysed by dimethylglycine dehydrogenase: NOR97_00375, NOR97_02940, NOR97_05020, NOR97_05805, NOR97_06355, NOR97_10080, NOR97_11475, NOR97_13420, NOR97_17330.
L-Cystathionine => L-Cysteine. L-Cystathionine + H2O <=> L-Cysteine + Ammonia + 2-Oxobutanoate (R01001, EC 4.4.1.1). Catalysed by cystathionine gamma-lyase: NOR97_13835.
Tetrahydrofolate <=> 5,10-Methylenetetrahydrofolate. [Protein]-S8-aminomethyldihydrolipoyllysine + Tetrahydrofolate <=> Dihydrolipoylprotein + 5,10-Methylenetetrahydrofolate + Ammonia (R04125, EC 2.1.2.10). Catalysed by glycine cleavage system T protein (aminomethyltransferase): gcvT (NOR97_13935), gcvT (NOR97_17645).
5,10-Methylenetetrahydrofolate <=> Tetrahydrofolate. 5,10-Methylenetetrahydrofolate + dUMP + NADPH + H+ <=> Tetrahydrofolate + dTMP + NADP+ (R06613, EC 2.1.1.148). Catalysed by thymidylate synthase (FAD): thyX (NOR97_10020).
5,10-Methylenetetrahydrofolate => 5-Methyltetrahydrofolate. 5-Methyltetrahydrofolate + NAD+ <=> 5,10-Methylenetetrahydrofolate + NADH + H+ (R07168, EC 1.5.1.54). Catalysed by methylenetetrahydrofolate reductase (NADH): NOR97_07905, metF (NOR97_12030), NOR97_12385.
5,10-Methenyltetrahydrofolate => Folinic acid. Folinic acid <=> 5,10-Methenyltetrahydrofolate + H2O (R02300, EC 2.1.2.10). Catalysed by glycine cleavage system T protein (aminomethyltransferase): gcvT.
5,10-Methenyltetrahydrofolate => Tetrahydrofolate. 5'-Phosphoribosylglycinamide + 5,10-Methenyltetrahydrofolate + H2O <=> 5'-Phosphoribosyl-N-formylglycinamide + Tetrahydrofolate (R04326, EC 2.1.2.2). Catalysed by phosphoribosylglycinamide formyltransferase 1: purN (NOR97_08265).
10-Formyltetrahydrofolate <=> Tetrahydrofolate. 10-Formyltetrahydrofolate + 5'-Phosphoribosylglycinamide <=> Tetrahydrofolate + 5'-Phosphoribosyl-N-formylglycinamide (R04325, EC 2.1.2.2). Catalysed by phosphoribosylglycinamide formyltransferase 1: purN.
10-Formyltetrahydrofolate <=> Tetrahydrofolate. 10-Formyltetrahydrofolate + 1-(5'-Phosphoribosyl)-5-amino-4-imidazolecarboxamide <=> Tetrahydrofolate + 1-(5'-Phosphoribosyl)-5-formamido-4-imidazolecarboxamide (R04560, EC 2.1.2.3). Catalysed by phosphoribosylaminoimidazolecarboxamide formyltransferase / IMP cyclohydrolase: purH (NOR97_14065).

Other genes on the map
gcvP (NOR97_13925): aminomethyl-transferring glycine dehydrogenase [K00281; EC 1.4.4.2]
gcvP (NOR97_17635): aminomethyl-transferring glycine dehydrogenase [K00281; EC 1.4.4.2]
lpdA (NOR97_00950): dihydrolipoyl dehydrogenase [K00382; EC 1.8.1.4]
lpdA (NOR97_09290): dihydrolipoyl dehydrogenase [K00382; EC 1.8.1.4]
lpdA (NOR97_17665): dihydrolipoyl dehydrogenase [K00382; EC 1.8.1.4]
gcvH (NOR97_13930): glycine cleavage system protein GcvH [K02437]
gcvH (NOR97_17640): glycine cleavage system protein GcvH [K02437]

Modules complete in this genome
C1-unit interconversion, prokaryotes (M00140)
Betaine biosynthesis, choline => betaine (M00555)
Glycine cleavage system (M00621)
